# Cardiolipin Biosynthesis CL(15:0/15:1(9Z)/20:0/22:1(11Z)) (SMP0010867, PW011725)

Organism: Saccharomyces cerevisiae
Category: Metabolite Pathway / Metabolic

## Summary
The biosynthesis of cardiolipin (CL) begins in the endoplasmic reticulum. Glycerone phosphate interacts with an NADPH resulting in the release of NADP and glycerol 3-phosphate. Glycerol 3-phosphate reacts with glycerol-3-phosphate O-acyltransferase resulting in the release of 1-acyl-sn-glycerol 3-phosphate (lysophosphatidic acid or LysoPA). The resulting compound reacts with an acyl-CoA via lysophosphatidate acyltransferase, resulting in the release of a phosphatidic acid (PA or 1,2-diacyl-sn-glycerol 3-phosphate). Phosphatidic acid is transported to the mitochondrial outer membrane. Once in, it gets transported into the mitochondrial inner membrane. The phosphatidic acid reacts with cytidine triphosphate through a phosphatidate cytidyltransferase resulting in the release of a CDP-diacylglycerol (CDP-DG). The resulting compound reacts with a glycerol 3-phosphate through a CDP-diacylglycerol-glycerol-3-phosphate 3-phosphatidyltransferase resulting in the release of cytidine monophosphate and phosphatidylglycerophosphate (PGP). PGP reacts with phosphatidylglycerophosphatase GEP4 resulting in the release of phosphatidylglycerol (PG). PG reacts with a CDP-DG through a cardiolipin synthase resulting in the release of CL and cytidine monophosphate. Cardiolipin remodelling begins with the removal of an acyl chain to form 1-monolysocardiolipin (1-MLCL) via the lipase Cld1p. This is followed by the enzyme Taz1p transferring an acyl chain from a phospholipid (e.g. phosphatidylcholine) to reform cardiolipin.

## Steps
1. Hydrogen Ion + Glycerone phosphate + NADPH => NADP + Glycerol 3-phosphate
2. (2E)-Hexadecenoyl-CoA + Glycerol 3-phosphate => Coenzyme A + 1-palmitoylglycerol 3-phosphate; catalysed by Glycerol-3-phosphate O-acyltransferase (GPT2, SCT1)
3. Palmityl-CoA + 1-palmitoylglycerol 3-phosphate => Coenzyme A + PA(15:0/15:1(9Z)); catalysed by oleoyl-CoA: lysophosphatidate acyltransferase (LOA1, ALE1, TGL4, SLC1, TGL5)
4. Transport: PA(15:0/15:1(9Z)) [Mitochondrial Outer Membrane] => PA(15:0/15:1(9Z)) [Inner Membrane]; transporter: Ups1/Mdm35p heterodimer (UPS1, MDM35)
5. Transport: PA(15:0/15:1(9Z)) [Endoplasmic Reticulum] => PA(15:0/15:1(9Z)) [Mitochondrial Outer Membrane]; transporter: ERMES COMPLEX (MMM1, MDM12, MDM10, MDM34)
6. PA(15:0/15:1(9Z)) + Cytidine triphosphate + Hydrogen Ion => CDP-DG(15:0/15:1(9Z)) + Pyrophosphate; catalysed by Phosphatidate cytidylyltransferase (CDS1, TAM41); EC 2.7.7.41
7. CDP-DG(15:0/15:1(9Z)) + Glycerol 3-phosphate => PGP(15:0/15:1(9Z)) + Cytidine monophosphate + Hydrogen Ion; catalysed by CDP-diacylglycerol--glycerol-3-phosphate 3-phosphatidyltransferase (PGS1); EC 2.7.8.5
8. PGP(15:0/15:1(9Z)) + Water => PG(15:0/15:1(9Z)) + Phosphate; catalysed by Phosphatidylglycerophosphatase GEP4, mitochondrial (GEP4); EC 3.1.3.27
9. PG(15:0/15:1(9Z)) + CDP-DG(16:0/16:0) => Cytidine monophosphate + Hydrogen Ion + CL(15:0/15:1(9Z)/20:0/22:1(11Z)); catalysed by Cardiolipin synthase (CMP-forming) (CRD1); EC 2.7.8.41
10. CL(15:0/15:1(9Z)/20:0/22:1(11Z)) => CL(15:0/15:1(9Z)/20:0/22:1(11Z)) (the change is not specified)
11. CL(15:0/15:1(9Z)/20:0/22:1(11Z)) => 1-MLCL(0:0/16:0/16:0/16:0); catalysed by lipase Cldp1 (CENPK1137D_3078)
12. 1-MLCL(0:0/16:0/16:0/16:0) => 2-MLCL(16:0/16:0/16:0/0:0)
13. 2-MLCL(16:0/16:0/16:0/0:0) => 2-MLCL(16:0/16:0/16:0/0:0) (the change is not specified)
14. 2-MLCL(16:0/16:0/16:0/0:0) => CL(15:0/15:1(9Z)/20:0/22:1(11Z)); catalysed by transacylase Taz1p (CENPK1137D_1833)

## Proteins
Glycerol-3-phosphate O-acyltransferase 2 (GPT2, P36148); Glycerol-3-phosphate O-acyltransferase 1 (SCT1, P32784); acyl-CoA:lyso-phospholipid acyltransferase (ALE1, Q08548); Probable 1-acyl-sn-glycerol-3-phosphate acyltransferase (SLC1, P33333); Lipase 4 (TGL4, P36165); Lysophosphatidic acid:oleoyl-CoA acyltransferase 1 (LOA1, Q06508); Lipase 5 (TGL5, Q12043); CDP-diacylglycerol--glycerol-3-phosphate 3-phosphatidyltransferase (PGS1, P25578); Phosphatidate cytidylyltransferase, mitochondrial (TAM41, P53230); Phosphatidylglycerophosphatase GEP4, mitochondrial (GEP4, P38812); Protein UPS1, mitochondrial (UPS1, Q05776); Mitochondrial distribution and morphology protein 34 (MDM34, P53083); Phosphatidate cytidylyltransferase (CDS1, P38221); Mitochondrial distribution and morphology protein 35 (MDM35, O60200); Maintenance of mitochondrial morphology protein 1 (MMM1, P41800); Mitochondrial distribution and morphology protein 10 (MDM10, P18409); Mitochondrial distribution and morphology protein 12 (MDM12, Q92328); Cardiolipin synthase (CMP-forming) (CRD1, Q07560); lipase Cldp1 (CENPK1137D_3078, N1P9W4); transacylase Taz1p (CENPK1137D_1833, N1NWI7)

## Metabolites
(2E)-Hexadecenoyl-CoA; 1-MLCL(0:0/16:0/16:0/16:0); 1-palmitoylglycerol 3-phosphate; 2-MLCL(16:0/16:0/16:0/0:0); CDP-DG(15:0/15:1(9Z)); CDP-DG(16:0/16:0); CL(15:0/15:1(9Z)/20:0/22:1(11Z)); Coenzyme A; Cytidine monophosphate; Cytidine triphosphate; Glycerol 3-phosphate; Glycerone phosphate; Hydrogen Ion; NADP; NADPH; PA(15:0/15:1(9Z)); PG(15:0/15:1(9Z)); PGP(15:0/15:1(9Z)); Palmityl-CoA; Phosphate; Pyrophosphate; Water

## References
PMID 8196651, PMID 7961476, PMID 15210723, PMID 7476212, PMID 8789261, PMID 9169874, PMID 11544256, PMID 8196765, PMID 24374639, PMID 7608137, PMID 1332308, PMID 8972579, PMID 8203164